Valine, leucine and isoleucine biosynthesis in an organism or community that the file does not name
Subsystem of Model Exported from COBRA Toolbox (emilpaulitz/PCM), a genome-scale metabolic model of an organism or community that the file does not name. It holds 35 reactions and 11 genes.

- L-Threonine -> 2-Oxobutanoate + Ammonia in the chloroplast. L-threonine ammonia-lyase (2-oxobutanoate-forming) (EC 4.3.1.19), encoded by ATTul_0_3G18830.
- NADH + 2 H+, proton + 2-Oxobutanoate + CO2, carbon dioxide -> D-erythro-3-Methylmalate + NAD+ in the chloroplast. (2R,3S)-3-methylmalate:NAD+ oxidoreductase, encoded by ATTul_0_1G72790.
- D-erythro-3-Methylmalate + NAD+ -> NADH + 2 H+, proton + 2-Oxobutanoate + CO2, carbon dioxide in the chloroplast. (2R,3S)-3-methylmalate:NAD+ oxidoreductase (reversible), encoded by ATTul_0_1G72790.
- Pyruvate + ThPP, Thiamine pyrophosphate + H+, proton -> 2-(alpha-Hydroxyethyl)thiamine diphosphate + CO2, carbon dioxide in the chloroplast. AL synthase (EC 2.2.1.6, 1.2.4.1), encoded by ATTul_0_3G43760.
- Pyruvate + 2-(alpha-Hydroxyethyl)thiamine diphosphate -> ThPP, Thiamine pyrophosphate + 2-Acetolactate in the chloroplast. (S)-2-Acetolactate pyruvate-lyase (carboxylating) (reversible) (EC 2.2.1.6), encoded by ATTul_0_3G43760.
- ThPP, Thiamine pyrophosphate + 2-Acetolactate -> Pyruvate + 2-(alpha-Hydroxyethyl)thiamine diphosphate in the chloroplast. (S)-2-Acetolactate pyruvate-lyase (carboxylating) (EC 2.2.1.6), encoded by ATTul_0_3G43760.
- 2 Pyruvate + H+, proton -> 2-Acetolactate + CO2, carbon dioxide in the chloroplast. pyruvate:pyruvate acetaldehydetransferase (decarboxylating); (EC 2.2.1.6), encoded by ATTul_0_3G43760.
- H2O, water + Pyruvate + [FA0705] CoA 2:0 [Acetyl coenzyme A] + H+, proton -> (R)-2-Methylmalate + CoA in the chloroplast. rxn05109, no gene assigned. Evidence and GPR from Uniprot or BRENDA
- (R)-2-Methylmalate -> H2O, water + 2-Methylmaleate in the chloroplast. (R)-2-methylmalate hydro-lyase (2-methylmaleate-forming), encoded by ATTul_0_4G20910. Evidence and GPR from Uniprot or BRENDA
- H2O, water + [FA0705] CoA 2:0 [Acetyl coenzyme A] + 3-Methyl-2-oxobutanoate -> H+, proton + alpha-Isopropylmalate + CoA in the chloroplast. acetyl-CoA:3-methyl-2-oxobutanoate C-acetyltransferase (thioester-hydrolysing, carboxymethyl-forming); (EC 2.3.3.13), encoded by ATTul_0_1G27210.
- alpha-Ketoglutarate, 2-Oxoglutarate + H+, proton + L-Isoleucine -> Glutamate + (S)-3-Methyl-2-oxopentanoic acid in the chloroplast. L-Isoleucine:2-oxoglutarate aminotransferase (EC 2.6.1.42), encoded by ATTul_0_3G44840.
- Glutamate + 4-Methyl-2-oxopentanoate -> alpha-Ketoglutarate, 2-Oxoglutarate + L-Leucine in the chloroplast. L-Leucine:2-oxoglutarate aminotransferase (reversible) (EC 2.6.1.42), encoded by ATTul_0_3G44840.
- alpha-Ketoglutarate, 2-Oxoglutarate + L-Leucine -> Glutamate + 4-Methyl-2-oxopentanoate in the chloroplast. L-Leucine:2-oxoglutarate aminotransferase (EC 2.6.1.42), encoded by ATTul_0_3G44840.
- Glutamate + 3-Methyl-2-oxobutanoate -> alpha-Ketoglutarate, 2-Oxoglutarate + L-Valine in the chloroplast. L-Valine:2-oxoglutarate aminotransferase (reversible) (EC 2.6.1.42), encoded by ATTul_0_3G44840.
- alpha-Ketoglutarate, 2-Oxoglutarate + L-Valine -> Glutamate + 3-Methyl-2-oxobutanoate in the chloroplast. L-Valine:2-oxoglutarate aminotransferase (EC 2.6.1.42), encoded by ATTul_0_3G44840.
- Glutamate + (S)-3-Methyl-2-oxopentanoic acid -> alpha-Ketoglutarate, 2-Oxoglutarate + H+, proton + L-Isoleucine in the chloroplast. L-Isoleucine:2-oxoglutarate aminotransferase (reversible) (EC 2.6.1.42), encoded by ATTul_0_3G44840.
- 2 H+, proton + alpha-Isopropylmalate -> H2O, water + 2-Isopropylmaleate in the chloroplast. 2-Isopropylmalate hydro-lyase (EC 4.2.1.33), encoded by ATTul_0_2G41920 and ATTul_0_4G20910.
- H2O, water + [FA0705] CoA 2:0 [Acetyl coenzyme A] + 3-Methyl-2-oxobutanoate -> H+, proton + alpha-Isopropylmalate + CoA in the chloroplast. acetyl-CoA:3-methyl-2-oxobutanoate C-acetyltransferase (thioester-hydrolysing, carboxymethyl-forming); (EC 2.3.3.13), encoded by ATTul_0_1G66550.
- 2 H+, proton + (2R,3S)-3-Isopropylmalate -> H2O, water + 2-Isopropylmaleate in the chloroplast. 3-Isopropylmalate hydro-lyase (EC 4.2.1.33), encoded by ATTul_0_2G41920 and ATTul_0_4G20910.
- H2O, water + [FA0705] CoA 2:0 [Acetyl coenzyme A] + 3-Methyl-2-oxobutanoate -> H+, proton + alpha-Isopropylmalate + CoA in the chloroplast. acetyl-CoA:3-methyl-2-oxobutanoate C-acetyltransferase (thioester-hydrolysing, carboxymethyl-forming); (EC 2.3.3.13), encoded by ATTul_0_5G29640.
- H+, proton + (2R,3S)-3-Isopropylmalate + NAD+ -> NADH + (2S)-2-Isopropyl-3-oxosuccinate in the chloroplast. (2R,3S)-3-isopropylmalate:NAD+ oxidoreductase (EC 1.1.1.85), encoded by ATTul_0_1G72790.
- (2S)-2-Isopropyl-3-oxosuccinate -> H+, proton + 4-Methyl-2-oxopentanoate + CO2, carbon dioxide in the chloroplast. 2-Oxo-4-methyl-3-carboxypentanoate decarboxylation (EC 1.1.1.85), encoded by ATTul_0_1G72790.
- NADPH + H+, proton + 3-Hydroxy-3-methyl-2-oxobutanoic acid -> NADP+ + (R)-2,3-dihydroxy-3-methylbutanoate in the chloroplast. (R)-2,3-Dihydroxy-3-methylbutanoate:NADP+ oxidoreductase (isomerizing) (reversible) (EC 1.1.1.86), encoded by ATTul_0_3G53340.
- NADP+ + (R)-2,3-dihydroxy-3-methylbutanoate -> NADPH + H+, proton + 3-Hydroxy-3-methyl-2-oxobutanoic acid in the chloroplast. (R)-2,3-Dihydroxy-3-methylbutanoate:NADP+ oxidoreductase (isomerizing) (EC 1.1.1.86), encoded by ATTul_0_3G53340.
- NADPH + H+, proton + (R)-3-Hydroxy-3-methyl-2-oxopentanoate -> NADP+ + (R)-2,3-Dihydroxy-3-methylpentanoate in the chloroplast. (R)-2,3-Dihydroxy-3-methylpentanoate:NADP+ oxidoreductase (isomerizing) (reversible) (EC 1.1.1.86), encoded by ATTul_0_3G53340.
- NADP+ + (R)-2,3-Dihydroxy-3-methylpentanoate -> NADPH + H+, proton + (R)-3-Hydroxy-3-methyl-2-oxopentanoate in the chloroplast. (R)-2,3-Dihydroxy-3-methylpentanoate:NADP+ oxidoreductase (isomerizing) (EC 1.1.1.86), encoded by ATTul_0_3G53340.
- Pyruvate + 2 H+, proton + 2-Oxobutanoate -> (S)-2-Aceto-2-hydroxybutanoate + CO2, carbon dioxide in the chloroplast. pyruvate:2-oxobutanoate acetaldehydetransferase (decarboxylating) (EC 2.2.1.6), encoded by ATTul_0_3G43760.
- (S)-2-Aceto-2-hydroxybutanoate -> (R)-3-Hydroxy-3-methyl-2-oxopentanoate in the chloroplast. (S)-2-Aceto-2-hydroxybutanoate:NADP+ oxidoreductase (isomerizing) (EC 1.1.1.86), encoded by ATTul_0_3G53340.
- (R)-3-Hydroxy-3-methyl-2-oxopentanoate -> (S)-2-Aceto-2-hydroxybutanoate in the chloroplast. (S)-2-Aceto-2-hydroxybutanoate:NADP+ oxidoreductase (isomerizing) (reversible) (EC 1.1.1.86), encoded by ATTul_0_3G53340.
- (R)-2,3-Dihydroxy-3-methylpentanoate -> H2O, water + (S)-3-Methyl-2-oxopentanoic acid in the chloroplast. (R)-2,3-Dihydroxy-3-methylpentanoate hydro-lyase (EC 4.2.1.9), encoded by ATTul_0_3G32990.
- H2O, water + 2-Methylmaleate -> D-erythro-3-Methylmalate in the chloroplast. 2-methylmaleate hydratase;, encoded by ATTul_0_4G20910. Evidence and GPR from Uniprot or BRENDA
- H2O, water + 2-Isopropylmaleate -> 2 H+, proton + alpha-Isopropylmalate in the chloroplast. 2-Isopropylmalate hydro-lyase (reversible) (EC 4.2.1.33), encoded by ATTul_0_2G41920 and ATTul_0_4G20910.
- H2O, water + 2-Isopropylmaleate -> 2 H+, proton + (2R,3S)-3-Isopropylmalate in the chloroplast. 3-Isopropylmalate hydro-lyase (reversible) (EC 4.2.1.33), encoded by ATTul_0_2G41920 and ATTul_0_4G20910.
- H2O, water + 3-Methyl-2-oxobutanoate -> (R)-2,3-dihydroxy-3-methylbutanoate in the chloroplast. (R)-2,3-Dihydroxy-3-methylbutanoate hydro-lyase (reversible) (EC 4.2.1.9), encoded by ATTul_0_3G32990.
- (R)-2,3-dihydroxy-3-methylbutanoate -> H2O, water + 3-Methyl-2-oxobutanoate in the chloroplast. (R)-2,3-Dihydroxy-3-methylbutanoate hydro-lyase (EC 4.2.1.9), encoded by ATTul_0_3G32990.

Genes: ATTul_0_3G43760, ATTul_0_1G72790, ATTul_0_3G18830, ATTul_0_3G44840, ATTul_0_1G27210, ATTul_0_1G66550, ATTul_0_5G29640, ATTul_0_4G20910, ATTul_0_2G41920, ATTul_0_3G53340, ATTul_0_3G32990